AGORA2 Lactobacillus crispatus FB049 03: Cell wall biosynthesis
Organism: Lactobacillus crispatus FB049 03
68 reactions and 31 genes.
Reactions are grouped by the subsystem they have in other AGORA2 strains.

- CMP + 2 proton + Plasmenylethanolamine ⇌ 1-Alkenyl-2-acylglycerol + CDP-ethanolamine(1-) in the cytoplasm. R07384, encoded by HMPREF9250_RS00670 or WP_005718838.1.
- N-Acetyl-beta-D-mannosaminyl-1,4-N-acetyl-D- glucosaminyldiphosphoundecaprenol + 45 CDPglycerol ⇌ 45 CMP + 45 proton + Prenol-45n teichoic acid in the cytoplasm. CDP-glycerol polyglycerophosphate glycerophosphotransferase, encoded by unknown gene and HMPREF9250_RS02115.
- 45 D-alanine + 45 ATP + Prenol-45n teichoic acid → 45 AMP + 45 Water + 45 Diphosphate + Prenol-45n teichoic acid-alanine substituted in the cytoplasm. D-alanine-polyphosphoribitol ligase, encoded by HMPREF9250_RS11640 and HMPREF9250_RS11645 and (HMPREF9250_RS11650 or WP_005719981.1) and HMPREF9250_RS11655.
- Peptidoglycan polymer (n-1 subunits) + Prenol-45n teichoic acid-alanine substituted ⇌ glycerol teichoic acid (n=45), linked, D-ala substituted + Undecaprenyl phosphate in the cytoplasm. Teichoic acid D-alanine substituted export, no gene assigned.
- UDP-N-acetyl-alpha-D-glucosamine(2-) + Undecaprenyl phosphate → UMP + Undecaprenyl diphospho N-acetyl-glucosamine in the cytoplasm. UDP-N-acetylglucosamine:undecaprenylphosphate N-acetylglucosamine -1-phosphate transferase (EC 2.7.8.33), encoded by HMPREF9250_RS01400.
- Water + 30 UDP-N-acetyl-D-galactosamine(2-) + 30 UDPglucose ⇌ minor teichoic acid (acetylgalactosamine glucose phosphate, n=30) + 30 UDP + 30 UMP in the cytoplasm. Minor teichoic acid synthesis (n=30), no gene assigned.
- UDP-N-acetylmuramoyl-L-alanyl-gamma-D-glutamyl-L-lysyl-D-alanyl-D-alanine + Undecaprenyl phosphate → Undecaprenyl-diphospho-N-acetylmuramoyl-L-alanyl-gamma-D-glutamyl-L-lysyl-D-alanyl-D-alanine + UMP in the cytoplasm. phospho-N-acetylmuramoyl-pentapeptide-transferase (gamma-glutamate) (EC 2.7.8.13), encoded by WP_005718838.1 or HMPREF9250_RS00670.
- Undecaprenyl-diphospho-N-acetylmuramoyl-L-alanyl-gamma-D-glutamyl-L-lysyl-D-alanyl-D-alanine + UDP-N-acetyl-alpha-D-glucosamine(2-) → proton + Undecaprenyl-diphospho-N-acetylmuramoyl-(N-acetylglucosamine)-L-alanyl-gamma-D-glutamyl-L-lysyl-D-alanyl-D-alanine + UDP in the cytoplasm. UDP-N-acetylglucosamine-N-acetylmuramyl-(pentapeptide)pyrophosphoryl-undecaprenol N-acetylglucosamine transferase (EC 2.4.1.227), encoded by HMPREF9250_RS00660 or WP_005724547.1.
- ATP + Ammonium + Undecaprenyl-diphospho-N-acetylmuramoyl-(N-acetylglucosamine)-L-alanyl-gamma-D-glutamyl-L-lysyl-D-alanyl-D-alanine → ADP + proton + hydrogenphosphate + Undecaprenyl-diphospho-N-acetylmuramoyl-(N-acetylglucosamine)-L-alanyl-D-isoglutaminyl-L-lysyl-D-alanyl-D-alanine in the cytoplasm. glutamine synthetase (uaaGgla) (EC 6.3.1.2), encoded by HMPREF9250_RS07760.
- Undecaprenyl phosphate + UDP-N-acetylmuramoyl-L-alanyl-D-glutamyl-meso-2,6-diaminopimeloyl-D-alanyl-D-alanine → Undecaprenyl-diphospho-N-acetylmuramoyl-L-alanyl-D-glutamyl-meso-2,6-diaminopimeloyl-D-alanyl-D-alanine + UMP in the cytoplasm. phospho-N-acetylmuramoyl-pentapeptide-transferase (meso-2,6-diaminopimelate) (EC 2.7.8.13), encoded by HMPREF9250_RS00670 or WP_005718838.1.
- UDP-N-acetyl-alpha-D-glucosamine(2-) + Undecaprenyl-diphospho-N-acetylmuramoyl-L-alanyl-D-glutamyl-meso-2,6-diaminopimeloyl-D-alanyl-D-alanine → proton + Undecaprenyl-diphospho-N-acetylmuramoyl-(N-acetylglucosamine)-L-ala-D-glu-meso-2,6-diaminopimeloyl-D-ala-D-ala + UDP in the cytoplasm. UDP-N-acetylglucosamine-N-acetylmuramyl-(pentapeptide)pyrophosphoryl-undecaprenol N-acetylglucosamine transferase (EC 2.4.1.227), encoded by HMPREF9250_RS00660 or WP_005724547.1.
- ATP + Ammonium + Undecaprenyl-diphospho-N-acetylmuramoyl-(N-acetylglucosamine)-L-ala-D-glu-meso-2,6-diaminopimeloyl-D-ala-D-ala → ADP + proton + hydrogenphosphate + Undecaprenyl-diphospho-N-acetylmuramoyl-(N-acetylglucosamine)-L-alanyl-D-glutaminyl-meso-2,6-diaminopimeloyl-D-alanyl-D-alanine in the cytoplasm. glutamine synthetase (uaagmda) (EC 6.3.1.2), encoded by HMPREF9250_RS07760.
- Peptidoglycan polymer (n-1 subunits) + proton + Undecaprenyl-diphospho-N-acetylmuramoyl-(N-acetylglucosamine)-L-ala-D-glu-meso-2,6-diaminopimeloyl-D-ala-D-ala → Peptidoglycan polymer (n subunits) + Carbon dioxide + Undecaprenyl diphosphate in the cytoplasm. Peptidoglycan subunit synthesis, encoded by HMPREF9250_RS04770 or HMPREF9250_RS06665.
- Water + Undecaprenyl diphosphate → proton + hydrogenphosphate + Undecaprenyl phosphate in the cytoplasm. undecaprenyl-diphosphatase (EC 3.6.1.27), no gene assigned.
- Peptidoglycan polymer (n-1 subunits) + Prenol-45n teichoic acid-glucose substituted ⇌ glycerol teichoic acid (n=45), linked, glucose substituted + Undecaprenyl phosphate in the cytoplasm. Teichoic acid glucose substituted export, no gene assigned.
- Peptidoglycan polymer (n-1 subunits) + Prenol-45n teichoic acid ⇌ glycerol teichoic acid (n=45), linked, unsubstituted + Undecaprenyl phosphate in the cytoplasm. Teichoic acid unsubstituted export, no gene assigned.
- Prenol-45n teichoic acid + 45 UDPglucose ⇌ 45 proton + Prenol-45n teichoic acid-glucose substituted + 45 UDP in the cytoplasm. Polyglycerol-phosphate alpha-glucosyltransferase, encoded by HMPREF9250_RS02140.
- Ethanolamine → Acetaldehyde + Ammonium in the cytoplasm. Ethanolamine ammonia-lyase (EC 4.3.1.7), encoded by HMPREF9250_RS11780 or WP_005729284.1.
- Acetyl-CoA + D-Glucosamine 1-phosphate → N-Acetyl-D-glucosamine 1-phosphate + Coenzyme A + proton in the cytoplasm. glucosamine-1-phosphate N-acetyltransferase (EC 2.3.1.157), encoded by 883094.3.1998_5_4.peg.
- ATP + Ammonium + Undecaprenyl-diphospho-N-acetylmuramoyl-(N-acetylglucosamine)-L-alanyl-D-glutamyl-L-lysyl-D-alanyl-D-alanine → ADP + proton + hydrogenphosphate + Undecaprenyl-diphospho-N-acetylmuramoyl-(N-acetylglucosamine)-L-alanyl-D-glutaminyl-L-lysyl-D-alanyl-D-alanine in the cytoplasm. glutamine synthetase (uaaAgld) (EC 6.3.1.2), encoded by HMPREF9250_RS07760.
- Glycerol 3-phosphate + fa6coa,Iso-C16:0 CoA Isohexadecanoyl-CoA ⇌ 1-hexadecanoyl-sn-glycerol 3-phosphate + Coenzyme A in the cytoplasm. Hexadecanoyl(palmitoyl)-glycerol-3-phosphate O-acyltransferase, encoded by HMPREF9250_RS04855 and HMPREF9250_RS03675.
- D-Glucosamine 1-phosphate ⇌ D-Glucosamine 6-phosphate in the cytoplasm. phosphoglucosamine mutase (EC 5.4.2.10), encoded by 883094.3.234_3.peg or 883094.3.270_3.peg.
- Glycerol 3-phosphate + Stearoyl-CoA (n-C18:0CoA) → 1-octadecanoyl-sn-glycerol 3-phosphate + Coenzyme A in the cytoplasm. Stearoyl-glycerol-3-phosphate O-acyltransferase, encoded by HMPREF9250_RS04855 and HMPREF9250_RS03675.
- Glycerol 3-phosphate + Tetradecanoyl-CoA (n-C14:0CoA) ⇌ 1-tetradecanoyl-sn-glycerol 3-phosphate + Coenzyme A in the cytoplasm. Tetradecanoyl-CoA(myristoyl)-glycerol-3-phosphate O-acyltransferase, encoded by HMPREF9250_RS04855 and HMPREF9250_RS03675.
- 24 CDPglycerol + Diglucosyl-1,2 dimyristoylglycerol ⇌ 24 CMP + 24 proton + Myristoyllipoteichoic acid (n=24), linked, unsubstituted in the cytoplasm. myristoyl-lipoteichoic acid synthesis (n=24), linked, unsubstituted (EC 2.7.8.12), encoded by HMPREF9250_RS02115.
- Myristoyllipoteichoic acid (n=24), linked, unsubstituted + 24 UDPglucose ⇌ 24 proton + Myristoyllipoteichoic acid (n=24), linked, glucose substituted + 24 UDP in the cytoplasm. Myristoyl-lipoteichoic acid synthesis n=24 linked glucose substituted, encoded by HMPREF9250_RS02140.
- 24 D-alanine + 24 ATP + Myristoyllipoteichoic acid (n=24), linked, unsubstituted → 24 AMP + 24 Water + Myristoyllipoteichoic acid (n=24), linked, D-alanine substituted + 24 Diphosphate in the cytoplasm. Myristoyl-lipoteichoic acid synthesis n=24 unlinked D-alanine substituted, encoded by HMPREF9250_RS11655.
- Myristoyllipoteichoic acid (n=24), linked, unsubstituted + 24 UDP-N-acetyl-alpha-D-glucosamine(2-) ⇌ 24 proton + Myristoyllipoteichoic acid (n=24), linked, N-acetyl-D-glucosamine + 24 UDP in the cytoplasm. myristoyl-lipoteichoic acid synthesis (n=24), linked, N-acetylglucosamine substituted (EC 2.7.8.-), encoded by HMPREF9250_RS01400.
- 24 CDPglycerol + Diglucosyl-1,2 dipalmitoylglycerol ⇌ 24 CMP + 24 proton + Palmitoyllipoteichoic acid (n=24), linked, unsubstituted in the cytoplasm. palmitoyl-lipoteichoic acid synthesis (n=24), linked, unsubstituted (EC 2.7.8.12), encoded by HMPREF9250_RS02115.
- Palmitoyllipoteichoic acid (n=24), linked, unsubstituted + 24 UDPglucose ⇌ 24 proton + Palmitoyllipoteichoic acid (n=24), linked, glucose substituted + 24 UDP in the cytoplasm. Palmitoyl-lipoteichoic acid synthesis n=24 linked glucose substituted, encoded by HMPREF9250_RS02140.
- 24 D-alanine + 24 ATP + Palmitoyllipoteichoic acid (n=24), linked, unsubstituted → 24 AMP + 24 Water + Palmitoyllipoteichoic acid (n=24), linked, D-alanine substituted + 24 Diphosphate in the cytoplasm. Palmitoyl-lipoteichoic acid synthesis n=24 unlinked D-alanine substituted, encoded by HMPREF9250_RS11655.
- Palmitoyllipoteichoic acid (n=24), linked, unsubstituted + 24 UDP-N-acetyl-alpha-D-glucosamine(2-) ⇌ 24 proton + Palmitoyllipoteichoic acid (n=24), linked, N-acetyl-D-glucosamine + 24 UDP in the cytoplasm. palmitoyl-lipoteichoic acid synthesis (n=24), linked, N-acetylglucosamine substituted (EC 2.7.8.-), encoded by HMPREF9250_RS01400.
- 24 CDPglycerol + Diglucosyl-1,2 distearoylglycerol ⇌ 24 CMP + 24 proton + Stearoyllipoteichoic acid (n=24), linked, unsubstituted in the cytoplasm. stearoyl-lipoteichoic acid synthesis (n=24), linked, unsubstituted (EC 2.7.8.12), encoded by HMPREF9250_RS02115.
- Stearoyllipoteichoic acid (n=24), linked, unsubstituted + 24 UDPglucose ⇌ 24 proton + Stearoyllipoteichoic acid (n=24), linked, glucose substituted + 24 UDP in the cytoplasm. Stearoyl-lipoteichoic acsd synthesis n=24 linked glucose substituted, encoded by HMPREF9250_RS02140.
- 24 D-alanine + 24 ATP + Stearoyllipoteichoic acid (n=24), linked, unsubstituted → 24 AMP + 24 Water + 24 Diphosphate + Stearoyllipoteichoic acid (n=24), linked, D-alanine substituted in the cytoplasm. Stearoyl-lipoteichoic acid synthesis n=24 unlinked D-alanine substituted, encoded by HMPREF9250_RS11655.
- Stearoyllipoteichoic acid (n=24), linked, unsubstituted + 24 UDP-N-acetyl-alpha-D-glucosamine(2-) ⇌ 24 proton + Stearoyllipoteichoic acid (n=24), linked, N-acetyl-D-glucosamine + 24 UDP in the cytoplasm. stearoyl-lipoteichoic acid synthesis (n=24), linked, N-acetylglucosamine substituted (EC 2.7.8.-), encoded by HMPREF9250_RS01400.
- 24 CDPglycerol + Diglucosyl-1,2 dianteisopentadecanoylglycerol ⇌ Anteisopentadecanoyllipoteichoic acid (n=24), linked, unsubstituted + 24 CMP + 24 proton in the cytoplasm. anteisopentadecanoyl-lipoteichoic acid synthesis (n=24), linked, unsubstituted (EC 2.7.8.12), encoded by HMPREF9250_RS02115.
- Anteisopentadecanoyllipoteichoic acid (n=24), linked, unsubstituted + 24 UDPglucose ⇌ Anteisopentadecanoyllipoteichoic acid (n=24), linked, glucose substituted + 24 proton + 24 UDP in the cytoplasm. Anteisopentadecanoyl-lipoteichoic acid synthesis n=24 linked glucose substituted, encoded by HMPREF9250_RS02140.
- Anteisopentadecanoyllipoteichoic acid (n=24), linked, unsubstituted + 24 D-alanine + 24 ATP → Anteisopentadecanoyllipoteichoic acid (n=24), linked, D-alanine substituted + 24 AMP + 24 Water + 24 Diphosphate in the cytoplasm. Anteisopentadecanoyl-lipoteichoic acid synthesis n=24 unlinked D-alanine substituted, encoded by HMPREF9250_RS11655.
- Anteisopentadecanoyllipoteichoic acid (n=24), linked, unsubstituted + 24 UDP-N-acetyl-alpha-D-glucosamine(2-) ⇌ Anteisopentadecanoyllipoteichoic acid (n=24), linked, N-acetyl-D-glucosamine + 24 proton + 24 UDP in the cytoplasm. anteisopentadecanoyl-lipoteichoic acid synthesis (n=24), linked, N-acetylglucosamine substituted (EC 2.7.8.-), encoded by HMPREF9250_RS01400.
- 24 CDPglycerol + Diglucosyl-1,2 dianteisoheptadecanoylglycerol ⇌ Anteisoheptadecanoyllipoteichoic acid (n=24), linked, unsubstituted + 24 CMP + 24 proton in the cytoplasm. anteisoheptadecanoyl-lipoteichoic acid synthesis (n=24), linked, unsubstituted (EC 2.7.8.12), encoded by HMPREF9250_RS02115.
- Anteisoheptadecanoyllipoteichoic acid (n=24), linked, unsubstituted + 24 UDPglucose ⇌ Anteisoheptadecanoyllipoteichoic acid (n=24), linked, glucose substituted + 24 proton + 24 UDP in the cytoplasm. Anteisoheptadecanoyl-lipoteichoic acid synthesis n=24 linked glucose substituted, encoded by HMPREF9250_RS02140.
- Anteisoheptadecanoyllipoteichoic acid (n=24), linked, unsubstituted + 24 D-alanine + 24 ATP → Anteisoheptadecanoyllipoteichoic acid (n=24), linked, D-alanine substituted + 24 AMP + 24 Water + 24 Diphosphate in the cytoplasm. Anteisoheptadecanoyl-lipoteichoic acid synthesis n=24 unlinked D-alanine substituted, encoded by HMPREF9250_RS11655.
- Anteisoheptadecanoyllipoteichoic acid (n=24), linked, unsubstituted + 24 UDP-N-acetyl-alpha-D-glucosamine(2-) ⇌ Anteisoheptadecanoyllipoteichoic acid (n=24), linked, N-acetyl-D-glucosamine + 24 proton + 24 UDP in the cytoplasm. anteisoheptadecanoyl-lipoteichoic acid synthesis (n=24), linked, N-acetylglucosamine substituted (EC 2.7.8.-), encoded by HMPREF9250_RS01400.
- 24 CDPglycerol + Diglucosyl-1,2 diisotetradecanoylglycerol ⇌ 24 CMP + 24 proton + Isotetradecanoyllipoteichoic acid (n=24), linked, unsubstituted in the cytoplasm. isotetradecanoyl-lipoteichoic acid synthesis (n=24), linked, unsubstituted (EC 2.7.8.12), encoded by HMPREF9250_RS02115.
- Isotetradecanoyllipoteichoic acid (n=24), linked, unsubstituted + 24 UDPglucose ⇌ 24 proton + Isotetradecanoyllipoteichoic acid (n=24), linked, glucose substituted + 24 UDP in the cytoplasm. Isotetradecanoyl-lipoteichoic acid synthesis n=24 linked glucose substituted, encoded by HMPREF9250_RS02140.
- 24 D-alanine + 24 ATP + Isotetradecanoyllipoteichoic acid (n=24), linked, unsubstituted → 24 AMP + 24 Water + Isotetradecanoyllipoteichoic acid (n=24), linked, D-alanine substituted + 24 Diphosphate in the cytoplasm. Isotetradecanoyl-lipoteichoic acid synthesis n=24 unlinked D-alanine substituted, encoded by HMPREF9250_RS11655.
- Isotetradecanoyllipoteichoic acid (n=24), linked, unsubstituted + 24 UDP-N-acetyl-alpha-D-glucosamine(2-) ⇌ 24 proton + Isotetradecanoyllipoteichoic acid (n=24), linked, N-acetyl-D-glucosamine + 24 UDP in the cytoplasm. isotetradecanoyl-lipoteichoic acid synthesis (n=24), linked, N-acetylglucosamine substituted (EC 2.7.8.-), encoded by HMPREF9250_RS01400.
- 24 CDPglycerol + Diglucosyl-1,2 diisopentadecanoylglycerol ⇌ 24 CMP + 24 proton + Isopentadecanoyllipoteichoic acid (n=24), linked, unsubstituted in the cytoplasm. isopentadecanoyl-lipoteichoic acid synthesis (n=24), linked, unsubstituted (EC 2.7.8.12), encoded by HMPREF9250_RS02115.
- Isopentadecanoyllipoteichoic acid (n=24), linked, unsubstituted + 24 UDPglucose ⇌ 24 proton + Isopentadecanoyllipoteichoic acid (n=24), linked, glucose substituted + 24 UDP in the cytoplasm. Isopentadecanoyl-lipoteichoic acid synthesis n=24 linked glucose substituted, encoded by HMPREF9250_RS02140.
- 24 D-alanine + 24 ATP + Isopentadecanoyllipoteichoic acid (n=24), linked, unsubstituted → 24 AMP + 24 Water + Isopentadecanoyllipoteichoic acid (n=24), linked, D-alanine substituted + 24 Diphosphate in the cytoplasm. Isopentadecanoyl-lipoteichoic acid synthesis n=24 unlinked D-alanine substituted, encoded by HMPREF9250_RS11655.
- Isopentadecanoyllipoteichoic acid (n=24), linked, unsubstituted + 24 UDP-N-acetyl-alpha-D-glucosamine(2-) ⇌ 24 proton + Isopentadecanoyllipoteichoic acid (n=24), linked, N-acetyl-D-glucosamine + 24 UDP in the cytoplasm. isopentadecanoyl-lipoteichoic acid synthesis (n=24), linked, N-acetylglucosamine substituted (EC 2.7.8.-), encoded by HMPREF9250_RS01400.
- 24 CDPglycerol + Diglucosyl-1,2 diisohexadecanoylglycerol ⇌ 24 CMP + 24 proton + Isohexadecanoyllipoteichoic acid (n=24), linked, unsubstituted in the cytoplasm. isohexadecanoyl-lipoteichoic acid synthesis (n=24), linked, unsubstituted (EC 2.7.8.12), encoded by HMPREF9250_RS02115.
- Isohexadecanoyllipoteichoic acid (n=24), linked, unsubstituted + 24 UDPglucose ⇌ 24 proton + Isohexadecanoyllipoteichoic acid (n=24), linked, glucose substituted + 24 UDP in the cytoplasm. Isohexadecanoyl-lipoteichoic acid synthesis n=24 linked glucose substituted, encoded by HMPREF9250_RS02140.
- 24 D-alanine + 24 ATP + Isohexadecanoyllipoteichoic acid (n=24), linked, unsubstituted → 24 AMP + 24 Water + Isohexadecanoyllipoteichoic acid (n=24), linked, D-alanine substituted + 24 Diphosphate in the cytoplasm. Isohexadecanoyl-lipoteichoic acid synthesis n=24 unlinked D-alanine substituted, encoded by HMPREF9250_RS11655.
- Isohexadecanoyllipoteichoic acid (n=24), linked, unsubstituted + 24 UDP-N-acetyl-alpha-D-glucosamine(2-) ⇌ 24 proton + Isohexadecanoyllipoteichoic acid (n=24), linked, N-acetyl-D-glucosamine + 24 UDP in the cytoplasm. isohexadecanoyl-lipoteichoic acid synthesis (n=24), linked, N-acetylglucosamine substituted (EC 2.7.8.-), encoded by HMPREF9250_RS01400.
- 24 CDPglycerol + Diglucosyl-1,2 diisoheptadecanoylglycerol ⇌ 24 CMP + 24 proton + Isoheptadecanoyllipoteichoic acid (n=24), linked, unsubstituted in the cytoplasm. isoheptadecanoyl-lipoteichoic acid synthesis (n=24), linked, unsubstituted (EC 2.7.8.12), encoded by HMPREF9250_RS02115.
- Isoheptadecanoyllipoteichoic acid (n=24), linked, unsubstituted + 24 UDPglucose ⇌ 24 proton + Isoheptadecanoyllipoteichoic acid (n=24), linked, glucose substituted + 24 UDP in the cytoplasm. Isoheptadecanoyl-lipoteichoic acid synthesis n=24 linked glucose substituted, encoded by HMPREF9250_RS02140.
- 24 D-alanine + 24 ATP + Isoheptadecanoyllipoteichoic acid (n=24), linked, unsubstituted → 24 AMP + 24 Water + Isoheptadecanoyllipoteichoic acid (n=24), linked, D-alanine substituted + 24 Diphosphate in the cytoplasm. Isoheptadecanoyl-lipoteichoic acid synthesis n=24 unlinked D-alanine substituted, encoded by HMPREF9250_RS11655.
- Isoheptadecanoyllipoteichoic acid (n=24), linked, unsubstituted + 24 UDP-N-acetyl-alpha-D-glucosamine(2-) ⇌ 24 proton + Isoheptadecanoyllipoteichoic acid (n=24), linked, N-acetyl-D-glucosamine + 24 UDP in the cytoplasm. isoheptadecanoyl-lipoteichoic acid synthesis (n=24), linked, N-acetylglucosamine substituted (EC 2.7.8.-), encoded by HMPREF9250_RS01400.
- proton + Nicotinamide adenine dinucleotide phosphate - reduced + UDP-N-acetyl-3-O-(1-carboxyvinyl)-D-glucosamine → Nicotinamide adenine dinucleotide phosphate + UDP-N-acetylmuramate in the cytoplasm. UDP-N-acetylenolpyruvoylglucosamine reductase (EC 1.1.1.158), encoded by WP_005718707.1 or HMPREF9250_RS01195.
- L-alanine + ATP + UDP-N-acetylmuramate → ADP + proton + hydrogenphosphate + UDP-N-acetylmuramoyl-L-alanine in the cytoplasm. UDP-N-acetylmuramoyl-L-alanine synthetase (EC 6.3.2.8), encoded by HMPREF9250_RS06770.
- ATP + D-Glutamate + UDP-N-acetylmuramoyl-L-alanine → ADP + proton + hydrogenphosphate + UDP-N-acetylmuramoyl-L-alanyl-D-glutamate in the cytoplasm. UDP-N-acetylmuramoyl-L-alanyl-D-glutamate synthetase (EC 6.3.2.9), encoded by HMPREF9250_RS00665 or murD.
- ATP + L-lysine + UDP-N-acetylmuramoyl-L-alanyl-D-glutamate ⇌ ADP + proton + hydrogenphosphate + UDP-N-acetylmuramoyl-L-alanyl-alpha-D-glutamyl-L-lysine in the cytoplasm. UDP-N-acetylmuramoyl-L-alanyl-D-glutamate:L-lysine ligase, encoded by WP_005722218.1 or HMPREF9250_RS07730.
- meso-2,6-Diaminoheptanedioate + ATP + UDP-N-acetylmuramoyl-L-alanyl-D-glutamate → ADP + proton + hydrogenphosphate + UDP-N-acetylmuramoyl-L-alanyl-D-gamma-glutamyl-meso-2,6-diaminopimelate in the cytoplasm. UDP-N-acetylmuramoyl-L-alanyl-D-glutamyl-meso-2,6-diaminopimelate synthetase (EC 6.3.2.13), no gene assigned.
- D-Alanyl-D-alanine + ATP + UDP-N-acetylmuramoyl-L-alanyl-D-gamma-glutamyl-meso-2,6-diaminopimelate → ADP + proton + hydrogenphosphate + UDP-N-acetylmuramoyl-L-alanyl-D-glutamyl-meso-2,6-diaminopimeloyl-D-alanyl-D-alanine in the cytoplasm. UDP-N-acetylmuramoyl-L-alanyl-D-glutamyl-meso-2,6-diaminopimeloyl-D-alanyl-D-alanine synthetase (EC 6.3.2.15), no gene assigned.
- Farnesyl diphosphate + 8 Isopentenyl diphosphate → 8 Diphosphate + Undecaprenyl diphosphate in the cytoplasm. Undecaprenyl diphosphate synthase (EC 2.5.1.31), encoded by HMPREF9250_RS03890.
- 2-Octaprenyl-6-methoxy-1,4-benzoquinone + S-Adenosyl-L-methionine → 2-Octaprenyl-3-methyl-6-methoxy-1,4-benzoquinone + S-Adenosyl-L-homocysteine + proton in the cytoplasm. URFGTT (EC 2.1.1.-), encoded by 883094.3.1268_13.peg.